# Taurine and hypotaurine metabolism - Escherichia coli clone D i2
KEGG pathway eld00430
Organism: Escherichia coli clone D i2 (Prokaryotes > Bacteria > Enterobacteria > Escherichia)
The steps and any description are KEGG's general ones. This genome's genes are matched to them by orthology.
Class: Metabolism > Metabolism of other amino acids

[Phosphate acetyltransferase-acetate kinase pathway, acetyl-CoA => acetate (module M00579, complete in this genome)]
Step 1: Acetyl-CoA <=> Acetyl phosphate. Acetyl-CoA + Orthophosphate <=> CoA + Acetyl phosphate (R00230, EC 2.3.1.8). Catalysed by phosphate acetyltransferase: pta (i02_2638).
Step 2: Acetyl phosphate <=> Acetate. ATP + Acetate <=> ADP + Acetyl phosphate (R00315, EC 2.7.2.1). Catalysed by acetate kinase: ackA (i02_2637).

[Further reactions]
- L-Cysteate => Taurine. L-Cysteate <=> Taurine + CO2 (R01682, EC 4.1.1.15). Catalysed by glutamate decarboxylase: gadB (i02_1744), gadA (i02_3997).
- Taurine => 5-L-Glutamyl-taurine. (5-L-Glutamyl)-peptide + Taurine <=> Peptide + 5-L-Glutamyl-taurine (R01687, EC 2.3.2.2). Catalysed by gamma-glutamyltranspeptidase / glutathione hydrolase: ggt (i02_3906).
- Taurine => Aminoacetaldehyde + Sulfite. Taurine + 2-Oxoglutarate + Oxygen <=> Sulfite + Aminoacetaldehyde + Succinate + CO2 (R05320, EC 1.14.11.17). Catalysed by taurine dioxygenase: tauD (i02_0458).
- 3-Sulfino-L-alanine => Hypotaurine. 3-Sulfino-L-alanine <=> Hypotaurine + CO2 (R02466, EC 4.1.1.15). Catalysed by glutamate decarboxylase: gadB, gadA.

[Modules complete in this genome]
- Phosphate acetyltransferase-acetate kinase pathway, acetyl-CoA => acetate (M00579)
